A KEGG organism pathway
Organism: Crassaminicella profunda (Prokaryotes > Bacteria > Clostridia > Crassaminicella)
Projected from a reference pathway through KEGG orthologs, so not all of it need apply to this organism.

Reaction sequence 1:
1) Pyruvate => (S)-2-Acetolactate. (S)-2-Acetolactate + CO2 <=> 2 Pyruvate (R00226, EC 2.2.1.6). Catalysed by acetolactate synthase I/II/III large subunit: K7H06_11010, ilvB (K7H06_12890), ilvB (K7H06_19820); acetolactate synthase I/III small subunit: ilvN (K7H06_12900), ilvN (K7H06_19815).
2) (S)-2-Acetolactate <=> 3-Hydroxy-3-methyl-2-oxobutanoic acid (R05071, EC 1.1.1.86). Catalysed by ketol-acid reductoisomerase: ilvC (K7H06_12895).
3) 3-Hydroxy-3-methyl-2-oxobutanoic acid => (R)-2,3-Dihydroxy-3-methylbutanoate. (R)-2,3-Dihydroxy-3-methylbutanoate + NADP+ <=> 3-Hydroxy-3-methyl-2-oxobutanoic acid + NADPH + H+ (R04440, EC 1.1.1.86). Catalysed by ketol-acid reductoisomerase: ilvC.
  Alternative to steps 2-3: (S)-2-Acetolactate => (R)-2,3-Dihydroxy-3-methylbutanoate. (R)-2,3-Dihydroxy-3-methylbutanoate + NADP+ <=> (S)-2-Acetolactate + NADPH + H+ (R04439, EC 1.1.1.86). Catalysed by ketol-acid reductoisomerase: ilvC.
4) (R)-2,3-Dihydroxy-3-methylbutanoate => 3-Methyl-2-oxobutanoic acid. (R)-2,3-Dihydroxy-3-methylbutanoate <=> 3-Methyl-2-oxobutanoic acid + H2O (R04441, EC 4.2.1.9). Catalysed by dihydroxy-acid dehydratase: ilvD (K7H06_01710).
5) 3-Methyl-2-oxobutanoic acid <=> L-Valine. L-Valine + 2-Oxoglutarate <=> 3-Methyl-2-oxobutanoic acid + L-Glutamate (R01214, EC 2.6.1.42). Catalysed by branched-chain amino acid aminotransferase: K7H06_03010, K7H06_05640.
6) New starting compound: 2-Oxobutanoate => (S)-2-Aceto-2-hydroxybutanoate. Pyruvate + 2-Oxobutanoate <=> (S)-2-Aceto-2-hydroxybutanoate + CO2 (R08648, EC 2.2.1.6). Catalysed by acetolactate synthase I/II/III large subunit: K7H06_11010, ilvB; acetolactate synthase I/III small subunit: ilvN.
7) (S)-2-Aceto-2-hydroxybutanoate <=> (R)-3-Hydroxy-3-methyl-2-oxopentanoate (R05069, EC 1.1.1.86). Catalysed by ketol-acid reductoisomerase: ilvC.
8) (R)-3-Hydroxy-3-methyl-2-oxopentanoate => (R)-2,3-Dihydroxy-3-methylpentanoate. (R)-2,3-Dihydroxy-3-methylpentanoate + NADP+ <=> (R)-3-Hydroxy-3-methyl-2-oxopentanoate + NADPH + H+ (R05068, EC 1.1.1.86). Catalysed by ketol-acid reductoisomerase: ilvC.
9) (R)-2,3-Dihydroxy-3-methylpentanoate => (S)-3-Methyl-2-oxopentanoic acid. (R)-2,3-Dihydroxy-3-methylpentanoate <=> (S)-3-Methyl-2-oxopentanoic acid + H2O (R05070, EC 4.2.1.9). Catalysed by dihydroxy-acid dehydratase: ilvD.
10) (S)-3-Methyl-2-oxopentanoic acid <=> L-Isoleucine. L-Isoleucine + 2-Oxoglutarate <=> (S)-3-Methyl-2-oxopentanoic acid + L-Glutamate (R02199, EC 2.6.1.42). Catalysed by branched-chain amino acid aminotransferase: K7H06_03010, K7H06_05640.

Reaction sequence 2:
1) L-Glutamate => N-Acetyl-L-glutamate. Acetyl-CoA + L-Glutamate <=> CoA + N-Acetyl-L-glutamate (R00259, EC 2.3.1.1). Catalysed by glutamate N-acetyltransferase / amino-acid N-acetyltransferase: argJ (K7H06_18515).
2) N-Acetyl-L-glutamate => N-Acetyl-L-glutamate 5-phosphate. ATP + N-Acetyl-L-glutamate <=> ADP + N-Acetyl-L-glutamate 5-phosphate (R02649, EC 2.7.2.8). Catalysed by acetylglutamate kinase: argB (K7H06_18505).
3) N-Acetyl-L-glutamate 5-phosphate => N-Acetyl-L-glutamate 5-semialdehyde. N-Acetyl-L-glutamate 5-semialdehyde + Orthophosphate + NADP+ <=> N-Acetyl-L-glutamate 5-phosphate + NADPH + H+ (R03443, EC 1.2.1.38). Catalysed by N-acetyl-gamma-glutamyl-phosphate reductase: argC (K7H06_18510).
4) N-Acetyl-L-glutamate 5-semialdehyde => N-Acetylornithine. N-Acetylornithine + 2-Oxoglutarate <=> N-Acetyl-L-glutamate 5-semialdehyde + L-Glutamate (R02283, EC 2.6.1.11). Catalysed by acetylornithine/N-succinyldiaminopimelate aminotransferase: K7H06_18500.
5) N-Acetylornithine => L-Ornithine. N-Acetylornithine + L-Glutamate <=> L-Ornithine + N-Acetyl-L-glutamate (R02282, EC 2.3.1.35). Catalysed by glutamate N-acetyltransferase / amino-acid N-acetyltransferase: argJ.

Reaction sequence 3:
1) Oxaloacetate + Acetyl-CoA => Citrate. Citrate + CoA <=> Acetyl-CoA + H2O + Oxaloacetate (R00351, EC 2.3.3.5). Catalysed by 2-methylcitrate synthase: K7H06_14105.
2) Citrate => Isocitrate. Citrate <=> cis-Aconitate + H2O (R01325, EC 4.2.1.3). Catalysed by aconitate hydratase A / 2-methylisocitrate dehydratase: K7H06_14095. Then: Isocitrate <=> cis-Aconitate + H2O (R01900, EC 4.2.1.3). Catalysed by aconitate hydratase A / 2-methylisocitrate dehydratase: K7H06_14095. Alternatively: Citrate <=> Isocitrate (R01324, EC 4.2.1.3). Catalysed by aconitate hydratase A / 2-methylisocitrate dehydratase: K7H06_14095.
3) Isocitrate => 2-Oxoglutarate. Isocitrate + NAD+ <=> 2-Oxoglutarate + CO2 + NADH + H+ (R00709, EC 1.1.1.41). Catalysed by isocitrate dehydrogenase (NAD+): K7H06_14100.

Reaction sequence 4:
1) 3-Methyl-2-oxobutanoic acid + Acetyl-CoA => alpha-Isopropylmalate. alpha-Isopropylmalate + CoA <=> Acetyl-CoA + 3-Methyl-2-oxobutanoic acid + H2O (R01213, EC 2.3.3.13). Catalysed by 2-isopropylmalate synthase: cimA (K7H06_12885), K7H06_19825.
2) alpha-Isopropylmalate => (2R,3S)-3-Isopropylmalate. alpha-Isopropylmalate <=> 2-Isopropylmaleate + H2O (R03968, EC 4.2.1.33). Catalysed by 3-isopropylmalate/(R)-2-methylmalate dehydratase large subunit: leuC (K7H06_12880); 3-isopropylmalate/(R)-2-methylmalate dehydratase small subunit: leuD (K7H06_12875). Then: (2R,3S)-3-Isopropylmalate <=> 2-Isopropylmaleate + H2O (R04001, EC 4.2.1.33). Catalysed by 3-isopropylmalate/(R)-2-methylmalate dehydratase large subunit: leuC; 3-isopropylmalate/(R)-2-methylmalate dehydratase small subunit: leuD.
3) (2R,3S)-3-Isopropylmalate => 4-Methyl-2-oxopentanoate. (2R,3S)-3-Isopropylmalate + NAD+ <=> (2S)-2-Isopropyl-3-oxosuccinate + NADH + H+ (R04426, EC 1.1.1.85). Catalysed by 3-isopropylmalate dehydrogenase: leuB (K7H06_12870). Then: 4-Methyl-2-oxopentanoate + CO2 <=> (2S)-2-Isopropyl-3-oxosuccinate (R01652). Non-enzymatic.

Reaction sequence 5 (genes listed for only part of it):
1) Pyruvate => (R)-2-Methylmalate. Reaction R07399. No gene is listed for this step.
2) (R)-2-Methylmalate => 2-Methylmaleate. (R)-2-Methylmalate <=> 2-Methylmaleate + H2O (R03896, EC 4.2.1.35). Catalysed by 3-isopropylmalate/(R)-2-methylmalate dehydratase large subunit: leuC; 3-isopropylmalate/(R)-2-methylmalate dehydratase small subunit: leuD.
3) 2-Methylmaleate => D-erythro-3-Methylmalate. 2-Methylmaleate + H2O <=> D-erythro-3-Methylmalate (R03898, EC 4.2.1.35). Catalysed by 3-isopropylmalate/(R)-2-methylmalate dehydratase large subunit: leuC; 3-isopropylmalate/(R)-2-methylmalate dehydratase small subunit: leuD.
4) D-erythro-3-Methylmalate => 2-Oxobutanoate. 2-Oxobutanoate + CO2 + NADH + H+ <=> D-erythro-3-Methylmalate + NAD+ (R00994, EC 1.1.1.85). Catalysed by 3-isopropylmalate dehydrogenase: leuB.

Further reactions:
  L-Aspartate => 4-Phospho-L-aspartate. ATP + L-Aspartate <=> ADP + 4-Phospho-L-aspartate (R00480, EC 2.7.2.4). Catalysed by aspartate kinase: K7H06_01205, dapG (K7H06_07750), K7H06_17255.
  4-Phospho-L-aspartate => L-Aspartate 4-semialdehyde. L-Aspartate 4-semialdehyde + Orthophosphate + NADP+ <=> 4-Phospho-L-aspartate + NADPH + H+ (R02291, EC 1.2.1.11). Catalysed by aspartate-semialdehyde dehydrogenase: K7H06_04590.
  Links 2-Oxoglutarate + L-Phenylalanine and L-Glutamate + Phenylpyruvate. L-Phenylalanine + 2-Oxoglutarate <=> Phenylpyruvate + L-Glutamate (R00694, EC 2.6.1.1). Catalysed by aspartate aminotransferase: K7H06_00630, K7H06_01290, K7H06_10725; aspartate aminotransferase: K7H06_02560.
  Links 2-Oxoglutarate + L-Tyrosine and L-Glutamate + 3-(4-Hydroxyphenyl)pyruvate. L-Tyrosine + 2-Oxoglutarate <=> 3-(4-Hydroxyphenyl)pyruvate + L-Glutamate (R00734, EC 2.6.1.1). Catalysed by aspartate aminotransferase: K7H06_00630, K7H06_01290, K7H06_10725; aspartate aminotransferase: K7H06_02560.
  2-Oxoglutarate => Succinyl-CoA. 2 Reduced ferredoxin + Succinyl-CoA + CO2 + 2 H+ <=> 2 Oxidized ferredoxin + 2-Oxoglutarate + CoA (R01197, EC 1.2.7.11, 1.2.7.3). Catalysed by 2-oxoglutarate/2-oxoacid ferredoxin oxidoreductase subunit alpha: K7H06_00830, K7H06_08185; 2-oxoglutarate/2-oxoacid ferredoxin oxidoreductase subunit beta: K7H06_00835, K7H06_08190; 2-oxoglutarate ferredoxin oxidoreductase subunit delta: K7H06_00825, K7H06_08180; 2-oxoglutarate ferredoxin oxidoreductase subunit gamma: K7H06_00840, K7H06_08195.
  Pyruvate => Acetyl-CoA. 2 Reduced ferredoxin + Acetyl-CoA + CO2 + 2 H+ <=> 2 Oxidized ferredoxin + Pyruvate + CoA (R01196, EC 1.2.7.1, 1.2.7.11). Catalysed by 2-oxoglutarate/2-oxoacid ferredoxin oxidoreductase subunit alpha: K7H06_00830, K7H06_08185; 2-oxoglutarate/2-oxoacid ferredoxin oxidoreductase subunit beta: K7H06_00835, K7H06_08190; pyruvate-ferredoxin/flavodoxin oxidoreductase: nifJ (K7H06_17750), nifJ (K7H06_18825).
  Pyruvate => Acetyl-CoA. Pyruvate + CoA + Oxidized flavodoxin <=> Acetyl-CoA + CO2 + Reduced flavodoxin (R10866, EC 1.2.8.1). Catalysed by pyruvate-ferredoxin/flavodoxin oxidoreductase: nifJ.
  2-Oxobutanoate <=> (S)-2-Aminobutanoate. (S)-2-Aminobutanoate + 2-Oxoglutarate <=> 2-Oxobutanoate + L-Glutamate (R10991, EC 2.6.1.42). Catalysed by branched-chain amino acid aminotransferase: K7H06_03010, K7H06_05640.
  Oxaloacetate <=> L-Aspartate. L-Aspartate + 2-Oxoglutarate <=> Oxaloacetate + L-Glutamate (R00355, EC 2.6.1.1). Catalysed by aspartate aminotransferase: K7H06_00630, K7H06_01290, K7H06_10725; aspartate aminotransferase: K7H06_02560.
  alpha-Isopropylmalate => (2R,3S)-3-Isopropylmalate. (2R,3S)-3-Isopropylmalate <=> alpha-Isopropylmalate (R10170, EC 4.2.1.33). Catalysed by 3-isopropylmalate/(R)-2-methylmalate dehydratase large subunit: leuC; 3-isopropylmalate/(R)-2-methylmalate dehydratase small subunit: leuD.
  (2R,3S)-3-Isopropylmalate => 4-Methyl-2-oxopentanoate. (2R,3S)-3-Isopropylmalate + NAD+ <=> 4-Methyl-2-oxopentanoate + CO2 + NADH + H+ (R10052, EC 1.1.1.85). Catalysed by 3-isopropylmalate dehydrogenase: leuB.
  4-Methyl-2-oxopentanoate <=> L-Leucine. L-Leucine + 2-Oxoglutarate <=> 4-Methyl-2-oxopentanoate + L-Glutamate (R01090, EC 2.6.1.42). Catalysed by branched-chain amino acid aminotransferase: K7H06_03010, K7H06_05640.
  2-(2'-Methylthio)ethylmalic acid <=> 3-(2'-Methylthio)ethylmalic acid (R08620, EC 4.2.1.170). Catalysed by 3-isopropylmalate/(R)-2-methylmalate dehydratase large subunit: leuC.
  Links 2-Oxo-5-methylthiopentanoic acid and Homomethionine. 2-Oxo-5-methylthiopentanoic acid + L-Amino acid <=> Homomethionine + 2-Oxo acid (R08622, EC 2.6.1.-). Catalysed by branched-chain amino acid aminotransferase: K7H06_03010, K7H06_05640.
  2-(3'-Methylthio)propylmalic acid <=> 3-(3'-Methylthio)propylmalic acid (R08624, EC 4.2.1.170). Catalysed by 3-isopropylmalate/(R)-2-methylmalate dehydratase large subunit: leuC.
  Links 2-Oxo-6-methylthiohexanoic acid and Dihomomethionine. 2-Oxo-6-methylthiohexanoic acid + L-Amino acid <=> Dihomomethionine + 2-Oxo acid (R08626, EC 2.6.1.-). Catalysed by branched-chain amino acid aminotransferase: K7H06_03010, K7H06_05640.
  2-(4'-Methylthio)butylmalic acid <=> 3-(4'-Methylthio)butylmalic acid (R08628, EC 4.2.1.170). Catalysed by 3-isopropylmalate/(R)-2-methylmalate dehydratase large subunit: leuC.
  2-(5'-Methylthio)pentylmalic acid <=> 3-(5'-Methylthio)pentylmalic acid (R08634, EC 4.2.1.170). Catalysed by 3-isopropylmalate/(R)-2-methylmalate dehydratase large subunit: leuC.
  2-(6'-Methylthio)hexylmalic acid <=> 3-(6'-Methylthio)hexylmalic acid (R08641, EC 4.2.1.170). Catalysed by 3-isopropylmalate/(R)-2-methylmalate dehydratase large subunit: leuC.
  2-(7'-Methylthio)heptylmalic acid <=> 3-(7'-Methylthio)heptylmalic acid (R08645, EC 4.2.1.170). Catalysed by 3-isopropylmalate/(R)-2-methylmalate dehydratase large subunit: leuC.

The pathway described above: 2-Oxocarboxylic acid metabolism - Crassaminicella profunda
KEGG pathway cprf01210
Class: Pathway map

Modules complete in this genome:
  Valine/isoleucine biosynthesis, pyruvate => valine / 2-oxobutanoate => isoleucine (M00019)
  Ornithine biosynthesis, glutamate => ornithine (M00028)
  Citrate cycle, first carbon oxidation, oxaloacetate => 2-oxoglutarate (M00010)
  Leucine biosynthesis, 2-oxoisovalerate => 2-oxoisocaproate (M00432)
  Pyruvate oxidation, pyruvate => acetyl-CoA (M00307)
